One subsystem of Arnold2014_fum2_Cntl_Loopless_tpt1 (HAHerrmann/FluxSamplingCol0Fum2), a genome-scale metabolic model of Arabidopsis thaliana: 4 reactions and 66 genes.

reaction | equation | compartment | EC | gene rule | PMID
NADH dehydrogenase (Q) | 5 H+, proton [mitochondrion] + NADH [mitochondrion] + Ubiquinone [mitochondrion] -> 4 H+, proton [intermembraneSpace] + NAD+ [mitochondrion] + Ubiquinol [mitochondrion] | several | 1.6.5.3 | (ATMG01275 or ATMG01120 or ATMG00516) and (ATMG00285 or ATMG01320) and ATMG00990 and (nad4 or nad4L) and (ATMG00513 or ATMG00665 or ATMG00060) and nad6 and nad7 and ATMG00070 and EMB1467 and AT5G11770 (AT1G79010 or AT1G16700) and CI51 and AT4G02580 | -
ATP synthase | 4 H+, proton [intermembraneSpace] + ADP [mitochondrion] + Orthophosphate [mitochondrion] <-> 3 H+, proton [mitochondrion] + ATP [mitochondrion] + H2O, water [mitochondrion] | several | 3.6.3.14 | 3*(atp1) and 3*(AT5G08670 or AT5G08690 or AT5G08680) and ATP3 and (ATP5 or AT5G47030) and AT1G51650 and (ATMG00410 or ATMG01170) and 2*(ATMG00640 or ATMG00480) and 12*(ATMG01080 or AT2G07671) and ATPQ | -
Cytc reductase | 2 H+, proton [mitochondrion] + 2 Oxidized cytochrome c [mitochondrion] + Ubiquinol [mitochondrion] -> 4 H+, proton [intermembraneSpace] + 2 Reduced cytochrome c [mitochondrion] + Ubiquinone [mitochondrion] | several | 1.10.2.2 | (AT1G51980 or MPPalpha) and MPPBETA and (AT2G07727 or ATMG00220) and (AT3G27240 or AT5G40810) and (AT5G13440 or AT5G13430) and (AT2G01090 or AT1G15120) and (AT4G32470 or AT5G25450) and (AT3G10860 or AT5G05370) and AT3G52730 | -
Cytc oxidase | 8 H+, proton [mitochondrion] + 4 Reduced cytochrome c [mitochondrion] + O2, oxygen [mitochondrion] -> 4 H+, proton [intermembraneSpace] + 4 Oxidized cytochrome c [mitochondrion] + 2 H2O, water [mitochondrion] | several | 1.9.3.1 | cox1 and cox2 and ATMG00730 and (AT3G15640 or AT1G80230) and (AT2G47380 or AT3G62400 or AT5G61310) and AT4G37380 and (COX6B or AT5G57815 or AT4G28060) | -

Genes: ATMG01275, ATMG01120, ATMG00516, ATMG00285, ATMG01320, ATMG00990, nad4, nad4L, ATMG00513, ATMG00665, ATMG00060, nad6, nad7, ATMG00070, EMB1467, AT5G11770, AT1G79010, AT1G16700, CI51, AT4G02580, AT1G51980, MPPalpha, MPPBETA, AT2G07727, ATMG00220, AT3G27240, AT5G40810, AT5G13440, AT5G13430, AT2G01090, AT1G15120, AT4G32470, AT5G25450, AT3G10860, AT5G05370, AT3G52730, cox1, cox2, ATMG00730, AT3G15640, AT1G80230, AT2G47380, AT3G62400, AT5G61310, AT4G37380, COX6B, AT5G57815, AT4G28060, 3*, atp1, AT5G08670, AT5G08690, AT5G08680, ATP3, ATP5, AT5G47030, AT1G51650, ATMG00410, ATMG01170, 2*, ATMG00640, ATMG00480, 12*, ATMG01080, AT2G07671, ATPQ

Subsystem: oxidative phosphorylation